A KEGG organism pathway
Organism: Burkholderia mallei SAVP1 (Prokaryotes > Bacteria > Betaproteobacteria > Burkholderia)
Projected from a reference pathway through KEGG orthologs, so not all of it need apply to this organism.

[Reactions]
  1D-myo-Inositol 3-phosphate => myo-Inositol. 1D-myo-Inositol 3-phosphate + H2O <=> myo-Inositol + Orthophosphate (R01187, EC 3.1.3.25). Catalysed by myo-inositol-1(or 4)-monophosphatase: suhB (BMASAVP1_A2168).
  1-Phosphatidyl-D-myo-inositol => Inositol 1-phosphate. 1-Phosphatidyl-D-myo-inositol + H2O <=> Inositol 1-phosphate + 1,2-Diacyl-sn-glycerol (R03332, EC 3.1.4.3). Catalysed by phospholipase C: BMASAVP1_0411, plcN (BMASAVP1_1239), BMASAVP1_A1756.
  Inositol 1-phosphate => myo-Inositol. Inositol 1-phosphate + H2O <=> myo-Inositol + Orthophosphate (R01185, EC 3.1.3.25). Catalysed by myo-inositol-1(or 4)-monophosphatase: suhB.
  myo-Inositol <=> 2,4,6/3,5-Pentahydroxycyclohexanone. myo-Inositol + NAD+ <=> 2,4,6/3,5-Pentahydroxycyclohexanone + NADH + H+ (R01183, EC 1.1.1.18). Catalysed by myo-inositol 2-dehydrogenase / D-chiro-inositol 1-dehydrogenase: BMASAVP1_A1449, BMASAVP1_A1451.
  2,4,6/3,5-Pentahydroxycyclohexanone <=> 3D-3,5/4-Trihydroxycyclohexane-1,2-dione. 2,4,6/3,5-Pentahydroxycyclohexanone <=> 3D-3,5/4-Trihydroxycyclohexane-1,2-dione + H2O (R02782, EC 4.2.1.44). Catalysed by inosose dehydratase: BMASAVP1_A1442.
  3D-3,5/4-Trihydroxycyclohexane-1,2-dione => 5-Deoxy-D-glucuronate. 3D-3,5/4-Trihydroxycyclohexane-1,2-dione + H2O <=> 5-Deoxy-D-glucuronate (R08603, EC 3.7.1.22). Catalysed by 3D-(3,5/4)-trihydroxycyclohexane-1,2-dione acylhydrolase (decyclizing): iolD (BMASAVP1_A1443).
  5-Deoxy-D-glucuronate <=> 2-Deoxy-5-keto-D-gluconic acid (R08503, EC 5.3.1.30). Catalysed by 5-deoxy-glucuronate isomerase: iolB (BMASAVP1_A1441).
  2-Deoxy-5-keto-D-gluconic acid => 2-Deoxy-5-keto-D-gluconic acid 6-phosphate. 2-Deoxy-5-keto-D-gluconic acid + ATP <=> 2-Deoxy-5-keto-D-gluconic acid 6-phosphate + ADP (R05661, EC 2.7.1.92). Catalysed by 5-dehydro-2-deoxygluconokinase: BMASAVP1_A1444.
  3-Oxopropanoate => Acetyl-CoA. 3-Oxopropanoate + CoA + NAD+ <=> Acetyl-CoA + CO2 + NADH + H+ (R00705, EC 1.2.1.18, 1.2.1.27). Catalysed by malonate-semialdehyde dehydrogenase (acetylating) / methylmalonate-semialdehyde dehydrogenase: mmsA-2 (BMASAVP1_0493), mmsA (BMASAVP1_A3379).
  3-Oxopropanoate => Acetyl-CoA. 3-Oxopropanoate + CoA + NADP+ <=> Acetyl-CoA + CO2 + NADPH + H+ (R00706, EC 1.2.1.18). Catalysed by malonate-semialdehyde dehydrogenase (acetylating) / methylmalonate-semialdehyde dehydrogenase: mmsA-2, mmsA.
  Glycerone phosphate => D-Glyceraldehyde 3-phosphate. D-Glyceraldehyde 3-phosphate <=> Glycerone phosphate (R01015, EC 5.3.1.1). Catalysed by triosephosphate isomerase (TIM): tpiA (BMASAVP1_A1127).
  myo-Inositol 4-phosphate => myo-Inositol. myo-Inositol 4-phosphate + H2O <=> myo-Inositol + Orthophosphate (R01186, EC 3.1.3.25). Catalysed by myo-inositol-1(or 4)-monophosphatase: suhB.
  1D-chiro-Inositol <=> 1-Keto-D-chiro-inositol. 1D-chiro-Inositol + NAD+ <=> 1-Keto-D-chiro-inositol + NADH + H+ (R09951, EC 1.1.1.369). Catalysed by myo-inositol 2-dehydrogenase / D-chiro-inositol 1-dehydrogenase: BMASAVP1_A1449, BMASAVP1_A1451.

[Compounds on the reference map, across all species]
Acetyl-CoA; D-Glucose 6-phosphate; Glycerone phosphate; D-Glyceraldehyde 3-phosphate; myo-Inositol; D-Glucuronate; 3-Oxopropanoate; D-Tagaturonate; 1,2-Diacyl-sn-glycerol; 2,4,6/3,5-Pentahydroxycyclohexanone; Inositol 1-phosphate; 1-Phosphatidyl-D-myo-inositol; Phytic acid; 1D-myo-Inositol 1,4-bisphosphate; 1D-myo-Inositol 1,3,4-trisphosphate; D-myo-Inositol 1,4,5-trisphosphate; 1D-myo-Inositol 1,3,4,5-tetrakisphosphate; 1-Phosphatidyl-1D-myo-inositol 4-phosphate; 1D-myo-Inositol 1,3,4,5,6-pentakisphosphate; myo-Inositol 4-phosphate; D-Bornesitol; L-Bornesitol; 1D-myo-Inositol 3-phosphate; D-myo-Inositol 1,3-bisphosphate; D-myo-Inositol 3,4-bisphosphate; 3D-3,5/4-Trihydroxycyclohexane-1,2-dione; 1D-myo-Inositol 1,3,4,6-tetrakisphosphate; 1D-myo-Inositol 3,4,5,6-tetrakisphosphate; 1-Phosphatidyl-1D-myo-inositol 3-phosphate; D-myo-Inositol 1,2,4,5,6-pentakisphosphate; Inositol 1,2,3,5,6-pentakisphosphate; 1-Phosphatidyl-D-myo-inositol 4,5-bisphosphate; Phosphatidylinositol-3,4,5-trisphosphate; scyllo-Inositol; 2-Deoxy-5-keto-D-gluconic acid; 2-Deoxy-5-keto-D-gluconic acid 6-phosphate; 1-Phosphatidyl-1D-myo-inositol 3,4-bisphosphate; 1D-myo-Inositol 1,4,5,6-tetrakisphosphate; 1-Phosphatidyl-1D-myo-inositol 3,5-bisphosphate; 1-Phosphatidyl-1D-myo-inositol 5-phosphate; 5-Deoxy-D-glucuronate; CDP-1L-myo-inositol; Bis(1L-myo-inositol)-3,1'-phosphate 1-phosphate; 1D-chiro-Inositol; 1-Keto-D-chiro-inositol; 3-Dehydro-scyllo-inosose; 5-Dehydro-L-gluconate

The pathway described above: Inositol phosphate metabolism - Burkholderia mallei SAVP1
KEGG pathway bmv00562
Class: Metabolism > Carbohydrate metabolism

[Related pathways]
  Glycolysis / Gluconeogenesis; Citrate cycle (TCA cycle); Pentose and glucuronate interconversions; Glycerophospholipid metabolism
